Cardiolipin Biosynthesis CL(10:0/16:1(9Z)/16:1(9Z)/28:1(9Z)) (PW005507)

Organism: Saccharomyces cerevisiae S288C
Source: YMDB

Reactions of these enzymes among the pathway's metabolites:
1. PA(10:0/16:1(9Z)) + Hydrogen Ion + Cytidine triphosphate => Pyrophosphate + CDP-DG(10:0/16:1(9Z)); enzyme: Phosphatidate cytidylyltransferase (CDS1), Phosphatidate cytidylyltransferase, mitochondrial (TAM41)
2. CDP-DG(10:0/16:1(9Z)) + Glycerol 3-phosphate => PGP(16:0/16:0) + Hydrogen Ion + Cytidine monophosphate; enzyme: CDP-diacylglycerol--glycerol-3-phosphate 3-phosphatidyltransferase (PGS1)
3. PGP(16:0/16:0) + water => phosphate + PG(16:0/16:0); enzyme: Phosphatidylglycerophosphatase GEP4, mitochondrial (GEP4)
4. PG(16:0/16:0) + CDP-DG(16:1(9Z)/28:1(9Z)) => Cytidine monophosphate + Hydrogen Ion + CL(10:0/16:1(9Z)/16:1(9Z)/28:1(9Z)); enzyme: Cardiolipin synthase (CRD1)
5. CL(10:0/16:1(9Z)/16:1(9Z)/28:1(9Z)) => 1-MLCL(0:0/10:0/16:1(9Z)/16:1(9Z)); enzyme: Cld1p (N1P9W4)
6. 2-MLCL(10:0/16:1(9Z)/16:1(9Z)/0:0) => CL(10:0/16:1(9Z)/16:1(9Z)/28:1(9Z)); enzyme: Taz1p (N1NWI7)

Proteins:
Probable 1-acyl-sn-glycerol-3-phosphate acyltransferase (SLC1, YDL052C, P33333); Glycerol-3-phosphate O-acyltransferase 1 (GPT1, YBL011W, P32784); Glycerol-3-phosphate O-acyltransferase 2 (GPT2, YKR067W, P36148); Lysophospholipid acyltransferase (ALE1, YOR175C, Q08548); CDP-diacylglycerol--glycerol-3-phosphate 3-phosphatidyltransferase (PGS1, YCL004W, P25578); Phosphatidate cytidylyltransferase (CDS1, YBR029C, P38221); Cardiolipin synthase (CRD1, YDL142C, Q07560); Lipase 5 (TGL5, YOR081C, Q12043); Lipase 4 (TGL4, YKR089C, P36165); Phosphatidylglycerophosphatase GEP4, mitochondrial (GEP4, YHR100C, P38812); Taz1p (N1NWI7); Cld1p (N1P9W4); Mitochondrial distribution and morphology protein 35 (MDM35, YKL053C-A, O60200); Mitochondrial distribution and morphology protein 10 (MDM10, YAL010C, P18409); Maintenance of mitochondrial morphology protein 1 (MMM1, YLL006W, P41800); Mitochondrial distribution and morphology protein 34 (MDM34, YGL219C, P53083); Phosphatidate cytidylyltransferase, mitochondrial (TAM41, YGR046W, P53230); Protein UPS1, mitochondrial (UPS1, YLR193C, Q05776); Lysophosphatidic acid:oleoyl-CoA acyltransferase 1 (LOA1, YPR139C, Q06508); Mitochondrial distribution and morphology protein 12 (MDM12, YOL009C, Q92328)

Metabolites:
Coenzyme A; Glycerol 3-phosphate; Pyrophosphate; LPA(16:0/0:0); Cytidine triphosphate; Palmityl-CoA; Dihydroxyacetone phosphate; Cytidine monophosphate; NADPH; NADP; hexadec-2-enoyl-CoA; palmitoyl-CoA; hydron; water; phosphate; PA(16:0/16:1(9Z)); CL(10:0/16:1(9Z)/16:1(9Z)/28:1(9Z)); 1-MLCL(0:0/10:0/16:1(9Z)/16:1(9Z)); 2-MLCL(10:0/16:1(9Z)/16:1(9Z)/0:0); CDP-DG(10:0/16:1(9Z)); CDP-DG(16:1(9Z)/28:1(9Z)); PA(10:0/16:1(9Z)); PGP(16:0/16:0); PG(16:0/16:0); Glycerone phosphate